One subsystem of Path2Models BMID000000140831, a genome-scale metabolic model of Gardnerella vaginalis (strain 409-05): 6 reactions and 8 genes.
The model assigns no subsystems; reactions are grouped by the KEGG pathway of their KEGG reaction, so a group may be only a fragment of its pathway. Arrows are two-way because the pipeline did not curate directions.

- H(+) + UDP-N-acetylmuramoyl-L-alanyl-D-glutamyl-6-carboxy-L-lysyl-D-alanyl-D-alanine + ADP + phosphate <=> UDP-N-acetylmuramoyl-L-alanyl-D-gamma-glutamyl-meso-2,6-diaminoheptanedioate(4-) + ATP + D-alanyl-D-alanine in the intracellular. UDP-N-acetylmuramoyl-L-alanyl-D-glutamyl-meso-2,6-diaminoheptanedioate:D-alanyl-D-alanine ligase(ADP-forming) (EC 6.3.2.10, 6.3.2.15), encoded by HMPREF0424_1105 or MetaCyc_GJPT_1100_MONOMER.
- H(+) + UDP-N-acetylmuramoyl-L-alanyl-D-gamma-glutamyl-meso-2,6-diaminoheptanedioate(4-) + ADP + phosphate <=> ATP + meso-2,6-diaminopimelic acid dizwitterion + UDP-N-acetylmuramoyl-L-alanyl-D-glutamate(4-) in the intracellular. UDP-N-acetylmuramoyl-L-alanyl-D-glutamate:(L)-meso-2,6-diaminoheptanedioate gamma-ligase (ADP-forming) (EC 6.3.2.13), encoded by HMPREF0424_0467 or MetaCyc_GJPT_469_MONOMER.
- ATP + L-aspartate(1-) <=> 4-phosphonato-L-aspartic acid(2-) + ADP in the intracellular. ATP:L-aspartate 4-phosphotransferase (EC 2.7.2.4), no gene assigned.
- H(+) + 4-phosphonato-L-aspartic acid(2-) + NADPH <=> L-aspartate 4-semialdehyde + NADP(+) + phosphate in the intracellular. L-Aspartate-4-semialdehyde:NADP+ oxidoreductase (phosphorylating) (EC 1.2.1.11), encoded by HMPREF0424_0130 or MetaCyc_GJPT_130_MONOMER.
- H(+) + NADH(2-) + L-aspartate 4-semialdehyde <=> L-homoserine zwitterion + NAD(+) in the intracellular. L-Homoserine:NAD+ oxidoreductase (EC 1.1.1.3), encoded by HMPREF0424_1231.
- H(+) + L-aspartate 4-semialdehyde + NADPH <=> L-homoserine zwitterion + NADP(+) in the intracellular. L-homoserine:NADP+ oxidoreductase (EC 1.1.1.3), encoded by HMPREF0424_1231 or MetaCyc_GJPT_1225_MONOMER.

Subsystem: Lysine biosynthesis